# Phospholipid Biosynthesis CL(12:0/14:1(11Z)/15:1(11Z)/27:1(11Z)) (PW757896)

Organism: Escherichia coli
Category: Metabolic

## Description
Phospholipids are membrane components in E. coli. The major phospholipids of E. coli are phosphatidylethanolamine, phosphatidylglycerol and cardiolipin. All phospholipids contain sn-glycerol-3-phosphate esterified with fatty acids at the sn-1 and sn-2 positions. The reaction starts from a glycerone phosphate (dihydroxyacetone phosphate) produced in glycolysis. The glycerone phosphate is transformed to a sn-glycerol 3-phosphate (glycerol 3 phosphate) by NADPH driven glycerol-3-phosphate dehydrogenase. Sn-glycerol 3-phosphate is transformed to a 1-acyl-sn-glycerol 3-phosphate(1-oleyl-2-lyso-phosphatidate , 1-palmitoylglycerol 3-phosphate , 1-stearoyl-sn-glycerol 3-phosphate). This can be achieve by a sn-glycerol-3-phosphate 1-0-acyltransferase that interacts either with a long-chain acyl-CoA or with an acyl-[acp]. The 1-acyl-sn-glycerol 3-phosphate is transformed into a 1,2-diacyl-sn-glycerol 3-phosphate through a 1-acylglycerol-3-phosphate O-acyltransferase. This compound is then converted into a CPD-diacylglycerol through a CTP (phosphatidate cytididyltransferase. CPD-diacylglycerol can be transformed either to a L-1-phosphatidylserine or a L-1-phosphatidylglycerol-phosphate through a phosphatidylserine synthase or a phosphatidylglycerophosphate synthase respectively. The L-1-phosphatidylserine transforms into L-1-phosphatidylethanolamine through a phosphatidylserine decarboxylase, o the other hand L-1-phosphatidylglycerol-phosphate gets transformed into a L-1-phosphatidyl-glycerol through a phosphatidylglycerophosphatase. These 2 products combines produce a cardiolipin and a ethanolamine. The L-1 phosphatidyl-glycerol can also interact with cardiolipin synthase resulting in a glycerol and a cardiolipin.

## References
PMID 26443744